One subsystem of AGORA2 Streptococcus agalactiae GB00112, a genome-scale metabolic model of Streptococcus agalactiae GB00112, version 2.01: 10 reactions and 17 genes.

- Adenylyl-[ThiS protein] + S-sulfanylcysteine-[IscS protein] + Nicotinamide adenine dinucleotide phosphate - reduced <-> AMP + HS-[IscS protein] + Nicotinamide adenine dinucleotide phosphate + Thiocarboxy-[ThiS protein] in the cytosol. tRNA uracil 4-sulfurtransferase, encoded by 1178526.3.1988_21.peg.
- ATP + L-cysteine + 1-deoxy-D-xylulose 5-phosphate + L-tyrosine -> 4-Hydroxy-benzyl alcohol + 4-Methyl-5-(2-phosphoethyl)-thiazole + L-alanine + AMP + Carbon dioxide + Water + proton + Diphosphate in the cytosol. thiazole phosphate synthesis, encoded by unknown genes and (GB112_RS115485 or WP_000863502.1 or WP_000173347.1 or WP_000639603.1) and unknown genes.
- 2-Methyl-4-amino-5-hydroxymethylpyrimidine diphosphate + 4-Methyl-5-(2-phosphoethyl)-thiazole + proton -> Diphosphate + Thiamin monophosphate in the cytosol. thiamine-phosphate diphosphorylase (EC 2.5.1.3), encoded by GB112_RS117480.
- ATP + Thiamin monophosphate -> ADP + Thiamine diphosphate in the cytosol. thiamine-phosphate kinase (EC 2.7.4.16), encoded by GB112_RS111205 or WP_000241524.1.
- 2-Methyl-4-amino-5-hydroxymethylpyrimidine diphosphate + 4-Methyl-5-[2-(phosphonooxy)ethyl]-1,3-thiazole-2-carboxylate + 2 proton <-> Carbon dioxide + Diphosphate + Thiamin monophosphate in the cytosol. Thiamine-phosphate diphosphorylase, encoded by 1178526.3.622_5.peg.
- ATP + Thiamin -> AMP + proton + Thiamine diphosphate in the cytosol. Thiamin Pyrophosphokinase (Ec 2.7.6.2), encoded by GB112_RS112375.
- Water + Thiamin -> 4-Amino-5-hydroxymethyl-2-methylpyrimidine + 4-Methyl-5-(2-hydroxyethyl)-thiazole + proton in the cytosol. thiaminase (EC 3.5.99.2), encoded by GB112_RS117495 or (WP_001263964.1 or GB112_RS117685).
- 4-Amino-5-hydroxymethyl-2-methylpyrimidine + ATP -> 4-Amino-2-methyl-5-phosphomethylpyrimidine + ADP + proton in the cytosol. hydroxymethylpyrimidine kinase (ATP) (EC 2.7.1.49), encoded by GB112_RS117490.
- 4-Amino-2-methyl-5-phosphomethylpyrimidine + ATP -> 2-Methyl-4-amino-5-hydroxymethylpyrimidine diphosphate + ADP in the cytosol. phosphomethylpyrimidine kinase (EC 2.7.4.7), encoded by 1178526.3.620_18.peg.
- 4-Methyl-5-(2-hydroxyethyl)-thiazole + ATP -> 4-Methyl-5-(2-phosphoethyl)-thiazole + ADP + proton in the cytosol. hydroxyethylthiazole kinase (EC 2.7.1.50), encoded by GB112_RS117485 or WP_000280416.1.

Subsystem: Thiamine metabolism